A KEGG organism pathway
Organism: Vibrio parahaemolyticus RIMD 2210633 (Prokaryotes > Bacteria > other Gammaproteobacteria > Vibrio)
Derived from the reference map by orthology, which does not show that the pathway is active here.

[Reactions]
- Chloroacetaldehyde => Chloroacetic acid. Chloroacetaldehyde + NAD+ + H2O <=> Chloroacetic acid + NADH + H+ (R05286, EC 1.2.1.3). Catalysed by aldehyde dehydrogenase (NAD+): VP1776.
- trans-3-Chloro-2-propene-1-ol => trans-3-Chloroallyl aldehyde. trans-3-Chloro-2-propene-1-ol + NAD+ <=> trans-3-Chloroallyl aldehyde + NADH + H+ (R05233, EC 1.1.1.1). Catalysed by S-(hydroxymethyl)glutathione dehydrogenase / alcohol dehydrogenase: VPA0071; acetaldehyde dehydrogenase / alcohol dehydrogenase: VP2121; alcohol dehydrogenase: VPA0566.
- trans-3-Chloroallyl aldehyde => trans-3-Chloroacrylic acid. trans-3-Chloroallyl aldehyde + H2O <=> trans-3-Chloroacrylic acid + 2 H+ (R05237, EC 1.2.1.3). Catalysed by aldehyde dehydrogenase (NAD+): VP1776.
- cis-3-Chloro-2-propene-1-ol => cis-3-Chloroallyl aldehyde. cis-3-Chloro-2-propene-1-ol + NAD+ <=> cis-3-Chloroallyl aldehyde + NADH + H+ (R05234, EC 1.1.1.1). Catalysed by S-(hydroxymethyl)glutathione dehydrogenase / alcohol dehydrogenase: VPA0071; acetaldehyde dehydrogenase / alcohol dehydrogenase: VP2121; alcohol dehydrogenase: VPA0566.
- cis-3-Chloroallyl aldehyde => cis-3-Chloroacrylic acid. cis-3-Chloroallyl aldehyde + H2O <=> cis-3-Chloroacrylic acid + 2 H+ (R05238, EC 1.2.1.3). Catalysed by aldehyde dehydrogenase (NAD+): VP1776.

The pathway described above: Chloroalkane and chloroalkene degradation - Vibrio parahaemolyticus RIMD 2210633
KEGG pathway vpa00625
Class: Metabolism > Xenobiotics biodegradation and metabolism
